One subsystem of modelKMX_hLF (edkerk/pcSecYeastSpecies), a genome-scale metabolic model of an organism or community that the file does not name: 21476 reactions and 269 genes (part 87 of 103).
The model file names no subsystems; reactions are grouped by the subsystem or pathway that their identifiers have in BiGG, VMH, KEGG or MetaCyc, so a group may be only a fragment of its pathway.

reaction | equation | compartment | EC | gene rule | PMID
antiport: H+ vs nicotinate [e]<=>[c] | H+ [cytoplasm] + nicotinate [cytoplasm] => H+ [extracellular] + nicotinate [extracellular] | several | - | KLMA_50233 | -
antiport: H+ vs nicotinate [e]<=>[c] | H+ [extracellular] + nicotinate [extracellular] => H+ [cytoplasm] + nicotinate [cytoplasm] | several | - | KLMA_80174 | -
antiport: H+ vs nicotinate [e]<=>[c] | H+ [cytoplasm] + nicotinate [cytoplasm] => H+ [extracellular] + nicotinate [extracellular] | several | - | KLMA_80174 | -
antiport: H+ vs nicotinate [e]<=>[c] | H+ [extracellular] + nicotinate [extracellular] => H+ [cytoplasm] + nicotinate [cytoplasm] | several | - | KLMA_50332 | -
antiport: H+ vs nicotinate [e]<=>[c] | H+ [cytoplasm] + nicotinate [cytoplasm] => H+ [extracellular] + nicotinate [extracellular] | several | - | KLMA_50332 | -
antiport: H+ vs nicotinate [e]<=>[c] | H+ [extracellular] + nicotinate [extracellular] => H+ [cytoplasm] + nicotinate [cytoplasm] | several | - | KLMA_80074 | -
antiport: H+ vs nicotinate [e]<=>[c] | H+ [cytoplasm] + nicotinate [cytoplasm] => H+ [extracellular] + nicotinate [extracellular] | several | - | KLMA_80074 | -
antiport: H+ vs nicotinate [e]<=>[c] | H+ [extracellular] + nicotinate [extracellular] => H+ [cytoplasm] + nicotinate [cytoplasm] | several | - | KLMA_10475 | -
antiport: H+ vs nicotinate [e]<=>[c] | H+ [cytoplasm] + nicotinate [cytoplasm] => H+ [extracellular] + nicotinate [extracellular] | several | - | KLMA_10475 | -
antiport: H+ vs nicotinate [e]<=>[c] | H+ [extracellular] + nicotinate [extracellular] => H+ [cytoplasm] + nicotinate [cytoplasm] | several | - | KLMA_40096 | -
antiport: H+ vs nicotinate [e]<=>[c] | H+ [cytoplasm] + nicotinate [cytoplasm] => H+ [extracellular] + nicotinate [extracellular] | several | - | KLMA_40096 | -
antiport: H+ vs nicotinate [e]<=>[c] | H+ [extracellular] + nicotinate [extracellular] => H+ [cytoplasm] + nicotinate [cytoplasm] | several | - | KLMA_20544 | -
antiport: H+ vs nicotinate [e]<=>[c] | H+ [cytoplasm] + nicotinate [cytoplasm] => H+ [extracellular] + nicotinate [extracellular] | several | - | KLMA_20544 | -
antiport: H+ vs nicotinate [e]<=>[c] | H+ [extracellular] + nicotinate [extracellular] => H+ [cytoplasm] + nicotinate [cytoplasm] | several | - | KLMA_20151 | -
antiport: H+ vs nicotinate [e]<=>[c] | H+ [cytoplasm] + nicotinate [cytoplasm] => H+ [extracellular] + nicotinate [extracellular] | several | - | KLMA_20151 | -
antiport: H+ vs nicotinate [e]<=>[c] | H+ [extracellular] + nicotinate [extracellular] => H+ [cytoplasm] + nicotinate [cytoplasm] | several | - | KLMA_10831 | -
antiport: H+ vs nicotinate [e]<=>[c] | H+ [cytoplasm] + nicotinate [cytoplasm] => H+ [extracellular] + nicotinate [extracellular] | several | - | KLMA_10831 | -
antiport: H+ vs nicotinate [e]<=>[c] | H+ [extracellular] + nicotinate [extracellular] => H+ [cytoplasm] + nicotinate [cytoplasm] | several | - | KLMA_40019 | -
antiport: H+ vs nicotinate [e]<=>[c] | H+ [cytoplasm] + nicotinate [cytoplasm] => H+ [extracellular] + nicotinate [extracellular] | several | - | KLMA_40019 | -
antiport: H+ vs nicotinate [e]<=>[c] | H+ [extracellular] + nicotinate [extracellular] => H+ [cytoplasm] + nicotinate [cytoplasm] | several | - | KLMA_40084 | -
antiport: H+ vs nicotinate [e]<=>[c] | H+ [cytoplasm] + nicotinate [cytoplasm] => H+ [extracellular] + nicotinate [extracellular] | several | - | KLMA_40084 | -
antiport: H+ vs nicotinate [e]<=>[c] | H+ [extracellular] + nicotinate [extracellular] => H+ [cytoplasm] + nicotinate [cytoplasm] | several | - | KLMA_50139 | -
antiport: H+ vs nicotinate [e]<=>[c] | H+ [cytoplasm] + nicotinate [cytoplasm] => H+ [extracellular] + nicotinate [extracellular] | several | - | KLMA_50139 | -
antiport: H+ vs nicotinate [e]<=>[c] | H+ [extracellular] + nicotinate [extracellular] => H+ [cytoplasm] + nicotinate [cytoplasm] | several | - | KLMA_10635 | -
antiport: H+ vs nicotinate [e]<=>[c] | H+ [cytoplasm] + nicotinate [cytoplasm] => H+ [extracellular] + nicotinate [extracellular] | several | - | KLMA_10635 | -
antiport: H+ vs nicotinate [e]<=>[c] | H+ [extracellular] + nicotinate [extracellular] => H+ [cytoplasm] + nicotinate [cytoplasm] | several | - | KLMA_60414 | -
antiport: H+ vs nicotinate [e]<=>[c] | H+ [cytoplasm] + nicotinate [cytoplasm] => H+ [extracellular] + nicotinate [extracellular] | several | - | KLMA_60414 | -
antiport: H+ vs nicotinate [e]<=>[c] | H+ [extracellular] + nicotinate [extracellular] => H+ [cytoplasm] + nicotinate [cytoplasm] | several | - | KLMA_10789 | -
antiport: H+ vs nicotinate [e]<=>[c] | H+ [cytoplasm] + nicotinate [cytoplasm] => H+ [extracellular] + nicotinate [extracellular] | several | - | KLMA_10789 | -
antiport: H+ vs nicotinate [e]<=>[c] | H+ [extracellular] + nicotinate [extracellular] => H+ [cytoplasm] + nicotinate [cytoplasm] | several | - | KLMA_10370 | -
antiport: H+ vs nicotinate [e]<=>[c] | H+ [cytoplasm] + nicotinate [cytoplasm] => H+ [extracellular] + nicotinate [extracellular] | several | - | KLMA_10370 | -
antiport: H+ vs nicotinate [e]<=>[c] | H+ [extracellular] + nicotinate [extracellular] => H+ [cytoplasm] + nicotinate [cytoplasm] | several | - | KLMA_20826 | -
antiport: H+ vs nicotinate [e]<=>[c] | H+ [cytoplasm] + nicotinate [cytoplasm] => H+ [extracellular] + nicotinate [extracellular] | several | - | KLMA_20826 | -
antiport: H+ vs nicotinate [e]<=>[c] | H+ [extracellular] + nicotinate [extracellular] => H+ [cytoplasm] + nicotinate [cytoplasm] | several | - | KLMA_80071 | -
antiport: H+ vs nicotinate [e]<=>[c] | H+ [cytoplasm] + nicotinate [cytoplasm] => H+ [extracellular] + nicotinate [extracellular] | several | - | KLMA_80071 | -
antiport: H+ vs nicotinate [e]<=>[c] | H+ [extracellular] + nicotinate [extracellular] => H+ [cytoplasm] + nicotinate [cytoplasm] | several | - | KLMA_20258 | -
antiport: H+ vs nicotinate [e]<=>[c] | H+ [cytoplasm] + nicotinate [cytoplasm] => H+ [extracellular] + nicotinate [extracellular] | several | - | KLMA_20258 | -
antiport: H+ vs nicotinate [e]<=>[c] | H+ [extracellular] + nicotinate [extracellular] => H+ [cytoplasm] + nicotinate [cytoplasm] | several | - | KLMA_10009 | -
antiport: H+ vs nicotinate [e]<=>[c] | H+ [cytoplasm] + nicotinate [cytoplasm] => H+ [extracellular] + nicotinate [extracellular] | several | - | KLMA_10009 | -
active diffusion: nitric oxide [c]=>[e] | ATP [cytoplasm] + H2O [cytoplasm] + nitric oxide [cytoplasm] => H+ [cytoplasm] + ADP [cytoplasm] + phosphate [cytoplasm] + nitric oxide [extracellular] | several | - | KLMA_20471 | -
active diffusion: nitric oxide [e]=>[c] | ATP [cytoplasm] + H2O [cytoplasm] + nitric oxide [extracellular] => H+ [cytoplasm] + ADP [cytoplasm] + phosphate [cytoplasm] + nitric oxide [cytoplasm] | several | - | KLMA_10655 | -
active diffusion: nitric oxide [c]=>[e] | ATP [cytoplasm] + H2O [cytoplasm] + nitric oxide [cytoplasm] => H+ [cytoplasm] + ADP [cytoplasm] + phosphate [cytoplasm] + nitric oxide [extracellular] | several | - | KLMA_10655 | -
active diffusion: nitric oxide [e]=>[c] | ATP [cytoplasm] + H2O [cytoplasm] + nitric oxide [extracellular] => H+ [cytoplasm] + ADP [cytoplasm] + phosphate [cytoplasm] + nitric oxide [cytoplasm] | several | - | KLMA_40244 | -
active diffusion: nitric oxide [c]=>[e] | ATP [cytoplasm] + H2O [cytoplasm] + nitric oxide [cytoplasm] => H+ [cytoplasm] + ADP [cytoplasm] + phosphate [cytoplasm] + nitric oxide [extracellular] | several | - | KLMA_40244 | -
active diffusion: nitric oxide [e]=>[c] | ATP [cytoplasm] + H2O [cytoplasm] + nitric oxide [extracellular] => H+ [cytoplasm] + ADP [cytoplasm] + phosphate [cytoplasm] + nitric oxide [cytoplasm] | several | - | KLMA_40245 | -
active diffusion: nitric oxide [c]=>[e] | ATP [cytoplasm] + H2O [cytoplasm] + nitric oxide [cytoplasm] => H+ [cytoplasm] + ADP [cytoplasm] + phosphate [cytoplasm] + nitric oxide [extracellular] | several | - | KLMA_40245 | -
active diffusion: nitric oxide [e]=>[c] | ATP [cytoplasm] + H2O [cytoplasm] + nitric oxide [extracellular] => H+ [cytoplasm] + ADP [cytoplasm] + phosphate [cytoplasm] + nitric oxide [cytoplasm] | several | - | KLMA_10653 | -
active diffusion: nitric oxide [c]=>[e] | ATP [cytoplasm] + H2O [cytoplasm] + nitric oxide [cytoplasm] => H+ [cytoplasm] + ADP [cytoplasm] + phosphate [cytoplasm] + nitric oxide [extracellular] | several | - | KLMA_10653 | -
antiport: H+ vs nitric oxide [e]<=>[c] | H+ [cytoplasm] + nitric oxide [extracellular] => H+ [extracellular] + nitric oxide [cytoplasm] | several | - | KLMA_30001 | -
antiport: H+ vs nitric oxide [e]<=>[c] | H+ [extracellular] + nitric oxide [cytoplasm] => H+ [cytoplasm] + nitric oxide [extracellular] | several | - | KLMA_30001 | -
antiport: H+ vs nitric oxide [e]<=>[c] | H+ [cytoplasm] + nitric oxide [extracellular] => H+ [extracellular] + nitric oxide [cytoplasm] | several | - | KLMA_50001 | -
antiport: H+ vs nitric oxide [e]<=>[c] | H+ [extracellular] + nitric oxide [cytoplasm] => H+ [cytoplasm] + nitric oxide [extracellular] | several | - | KLMA_50001 | -
antiport: H+ vs nitric oxide [e]<=>[c] | H+ [cytoplasm] + nitric oxide [extracellular] => H+ [extracellular] + nitric oxide [cytoplasm] | several | - | KLMA_50327 | -
antiport: H+ vs nitric oxide [e]<=>[c] | H+ [extracellular] + nitric oxide [cytoplasm] => H+ [cytoplasm] + nitric oxide [extracellular] | several | - | KLMA_50327 | -
antiport: H+ vs nitric oxide [e]<=>[c] | H+ [cytoplasm] + nitric oxide [extracellular] => H+ [extracellular] + nitric oxide [cytoplasm] | several | - | KLMA_60558 | -
antiport: H+ vs nitric oxide [e]<=>[c] | H+ [extracellular] + nitric oxide [cytoplasm] => H+ [cytoplasm] + nitric oxide [extracellular] | several | - | KLMA_60558 | -
antiport: H+ vs nitric oxide [e]<=>[c] | H+ [cytoplasm] + nitric oxide [extracellular] => H+ [extracellular] + nitric oxide [cytoplasm] | several | - | KLMA_70001 | -
antiport: H+ vs nitric oxide [e]<=>[c] | H+ [extracellular] + nitric oxide [cytoplasm] => H+ [cytoplasm] + nitric oxide [extracellular] | several | - | KLMA_70001 | -
antiport: H+ vs nitric oxide [e]<=>[c] | H+ [cytoplasm] + nitric oxide [extracellular] => H+ [extracellular] + nitric oxide [cytoplasm] | several | - | KLMA_50233 | -
antiport: H+ vs nitric oxide [e]<=>[c] | H+ [extracellular] + nitric oxide [cytoplasm] => H+ [cytoplasm] + nitric oxide [extracellular] | several | - | KLMA_50233 | -
antiport: H+ vs nitric oxide [e]<=>[c] | H+ [cytoplasm] + nitric oxide [extracellular] => H+ [extracellular] + nitric oxide [cytoplasm] | several | - | KLMA_30276 | -
antiport: H+ vs nitric oxide [e]<=>[c] | H+ [extracellular] + nitric oxide [cytoplasm] => H+ [cytoplasm] + nitric oxide [extracellular] | several | - | KLMA_30276 | -
antiport: H+ vs nitric oxide [e]<=>[c] | H+ [cytoplasm] + nitric oxide [extracellular] => H+ [extracellular] + nitric oxide [cytoplasm] | several | - | KLMA_40096 | -
antiport: H+ vs nitric oxide [e]<=>[c] | H+ [extracellular] + nitric oxide [cytoplasm] => H+ [cytoplasm] + nitric oxide [extracellular] | several | - | KLMA_40096 | -
antiport: H+ vs nitric oxide [e]<=>[c] | H+ [cytoplasm] + nitric oxide [extracellular] => H+ [extracellular] + nitric oxide [cytoplasm] | several | - | KLMA_20544 | -
antiport: H+ vs nitric oxide [e]<=>[c] | H+ [extracellular] + nitric oxide [cytoplasm] => H+ [cytoplasm] + nitric oxide [extracellular] | several | - | KLMA_20544 | -
antiport: H+ vs nitric oxide [e]<=>[c] | H+ [cytoplasm] + nitric oxide [extracellular] => H+ [extracellular] + nitric oxide [cytoplasm] | several | - | KLMA_20151 | -
antiport: H+ vs nitric oxide [e]<=>[c] | H+ [extracellular] + nitric oxide [cytoplasm] => H+ [cytoplasm] + nitric oxide [extracellular] | several | - | KLMA_20151 | -
antiport: H+ vs nitric oxide [e]<=>[c] | H+ [cytoplasm] + nitric oxide [extracellular] => H+ [extracellular] + nitric oxide [cytoplasm] | several | - | KLMA_80174 | -
antiport: H+ vs nitric oxide [e]<=>[c] | H+ [extracellular] + nitric oxide [cytoplasm] => H+ [cytoplasm] + nitric oxide [extracellular] | several | - | KLMA_80174 | -
antiport: H+ vs nitric oxide [e]<=>[c] | H+ [cytoplasm] + nitric oxide [extracellular] => H+ [extracellular] + nitric oxide [cytoplasm] | several | - | KLMA_40084 | -
antiport: H+ vs nitric oxide [e]<=>[c] | H+ [extracellular] + nitric oxide [cytoplasm] => H+ [cytoplasm] + nitric oxide [extracellular] | several | - | KLMA_40084 | -
antiport: H+ vs nitric oxide [e]<=>[c] | H+ [cytoplasm] + nitric oxide [extracellular] => H+ [extracellular] + nitric oxide [cytoplasm] | several | - | KLMA_50139 | -
antiport: H+ vs nitric oxide [e]<=>[c] | H+ [extracellular] + nitric oxide [cytoplasm] => H+ [cytoplasm] + nitric oxide [extracellular] | several | - | KLMA_50139 | -
antiport: H+ vs nitric oxide [e]<=>[c] | H+ [cytoplasm] + nitric oxide [extracellular] => H+ [extracellular] + nitric oxide [cytoplasm] | several | - | KLMA_10519 | -
antiport: H+ vs nitric oxide [e]<=>[c] | H+ [extracellular] + nitric oxide [cytoplasm] => H+ [cytoplasm] + nitric oxide [extracellular] | several | - | KLMA_10519 | -
antiport: H+ vs nitric oxide [e]<=>[c] | H+ [cytoplasm] + nitric oxide [extracellular] => H+ [extracellular] + nitric oxide [cytoplasm] | several | - | KLMA_10008 | -
antiport: H+ vs nitric oxide [e]<=>[c] | H+ [extracellular] + nitric oxide [cytoplasm] => H+ [cytoplasm] + nitric oxide [extracellular] | several | - | KLMA_10008 | -
antiport: H+ vs nitric oxide [e]<=>[c] | H+ [cytoplasm] + nitric oxide [extracellular] => H+ [extracellular] + nitric oxide [cytoplasm] | several | - | KLMA_10010 | -
antiport: H+ vs nitric oxide [e]<=>[c] | H+ [extracellular] + nitric oxide [cytoplasm] => H+ [cytoplasm] + nitric oxide [extracellular] | several | - | KLMA_10010 | -
antiport: H+ vs nitric oxide [e]<=>[c] | H+ [cytoplasm] + nitric oxide [extracellular] => H+ [extracellular] + nitric oxide [cytoplasm] | several | - | KLMA_40087 | -
antiport: H+ vs nitric oxide [e]<=>[c] | H+ [extracellular] + nitric oxide [cytoplasm] => H+ [cytoplasm] + nitric oxide [extracellular] | several | - | KLMA_40087 | -
antiport: H+ vs nitric oxide [e]<=>[c] | H+ [cytoplasm] + nitric oxide [extracellular] => H+ [extracellular] + nitric oxide [cytoplasm] | several | - | KLMA_10789 | -
antiport: H+ vs nitric oxide [e]<=>[c] | H+ [extracellular] + nitric oxide [cytoplasm] => H+ [cytoplasm] + nitric oxide [extracellular] | several | - | KLMA_10789 | -
antiport: H+ vs nitric oxide [e]<=>[c] | H+ [cytoplasm] + nitric oxide [extracellular] => H+ [extracellular] + nitric oxide [cytoplasm] | several | - | KLMA_40627 | -
antiport: H+ vs nitric oxide [e]<=>[c] | H+ [extracellular] + nitric oxide [cytoplasm] => H+ [cytoplasm] + nitric oxide [extracellular] | several | - | KLMA_40627 | -
antiport: H+ vs nitric oxide [e]<=>[c] | H+ [cytoplasm] + nitric oxide [extracellular] => H+ [extracellular] + nitric oxide [cytoplasm] | several | - | KLMA_80071 | -
antiport: H+ vs nitric oxide [e]<=>[c] | H+ [extracellular] + nitric oxide [cytoplasm] => H+ [cytoplasm] + nitric oxide [extracellular] | several | - | KLMA_80071 | -
antiport: H+ vs nitric oxide [e]<=>[c] | H+ [cytoplasm] + nitric oxide [extracellular] => H+ [extracellular] + nitric oxide [cytoplasm] | several | - | KLMA_10009 | -
antiport: H+ vs nitric oxide [e]<=>[c] | H+ [extracellular] + nitric oxide [cytoplasm] => H+ [cytoplasm] + nitric oxide [extracellular] | several | - | KLMA_10009 | -
diffusion: nitric oxide [c]=>[e] | nitric oxide [cytoplasm] => nitric oxide [extracellular] | several | - | KLMA_40152 | -
diffusion: nitric oxide [c]=>[e] | nitric oxide [cytoplasm] => nitric oxide [extracellular] | several | - | KLMA_10689 | -
diffusion: nitric oxide [c]=>[e] | nitric oxide [cytoplasm] => nitric oxide [extracellular] | several | - | KLMA_50112 | -
diffusion: nitric oxide [c]=>[e] | nitric oxide [cytoplasm] => nitric oxide [extracellular] | several | - | KLMA_70218 | -
diffusion: nitric oxide [c]=>[e] | nitric oxide [cytoplasm] => nitric oxide [extracellular] | several | - | KLMA_10527 | -
diffusion: nitric oxide [c]=>[e] | nitric oxide [cytoplasm] => nitric oxide [extracellular] | several | - | KLMA_80235 | -
active diffusion: palmitate [c]=>[e] | ATP [cytoplasm] + H2O [cytoplasm] + palmitate [cytoplasm] => H+ [cytoplasm] + ADP [cytoplasm] + phosphate [cytoplasm] + palmitate [extracellular] | several | - | KLMA_20644 | -
active diffusion: palmitate [m]=>[c] | ATP [cytoplasm] + H2O [cytoplasm] + palmitate [extracellular] => H+ [cytoplasm] + ADP [cytoplasm] + phosphate [cytoplasm] + palmitate [cytoplasm] | several | - | KLMA_20193 | -
active diffusion: palmitate [c]=>[e] | ATP [cytoplasm] + H2O [cytoplasm] + palmitate [cytoplasm] => H+ [cytoplasm] + ADP [cytoplasm] + phosphate [cytoplasm] + palmitate [extracellular] | several | - | KLMA_50118 | -
active diffusion: palmitate [c]=>[e] | ATP [cytoplasm] + H2O [cytoplasm] + palmitate [cytoplasm] => H+ [cytoplasm] + ADP [cytoplasm] + phosphate [cytoplasm] + palmitate [extracellular] | several | - | KLMA_70191 | -
active diffusion: palmitate [c]=>[e] | ATP [cytoplasm] + H2O [cytoplasm] + palmitate [cytoplasm] => H+ [cytoplasm] + ADP [cytoplasm] + phosphate [cytoplasm] + palmitate [extracellular] | several | - | KLMA_10710 | -
active diffusion: palmitate [c]=>[e] | ATP [cytoplasm] + H2O [cytoplasm] + palmitate [cytoplasm] => H+ [cytoplasm] + ADP [cytoplasm] + phosphate [cytoplasm] + palmitate [extracellular] | several | - | KLMA_50290 | -
active diffusion: palmitate [c]=>[m] | H2O [mitochondrion] + ATP [mitochondrion] + palmitate [cytoplasm] => H+ [mitochondrion] + ADP [mitochondrion] + phosphate [mitochondrion] + palmitate [mitochondrion] | several | - | KLMA_10257 | -
active diffusion: palmitate [m]=>[c] | H2O [mitochondrion] + ATP [mitochondrion] + palmitate [mitochondrion] => H+ [mitochondrion] + ADP [mitochondrion] + phosphate [mitochondrion] + palmitate [cytoplasm] | several | - | KLMA_80322 | -
active diffusion: palmitate [c]=>[m] | H2O [mitochondrion] + ATP [mitochondrion] + palmitate [cytoplasm] => H+ [mitochondrion] + ADP [mitochondrion] + phosphate [mitochondrion] + palmitate [mitochondrion] | several | - | KLMA_70251 | -
active diffusion: palmitate [m]=>[c] | H2O [mitochondrion] + ATP [mitochondrion] + palmitate [mitochondrion] => H+ [mitochondrion] + ADP [mitochondrion] + phosphate [mitochondrion] + palmitate [cytoplasm] | several | - | KLMA_10811 | -
active diffusion: palmitate [c]=>[m] | H2O [mitochondrion] + ATP [mitochondrion] + palmitate [cytoplasm] => H+ [mitochondrion] + ADP [mitochondrion] + phosphate [mitochondrion] + palmitate [mitochondrion] | several | - | KLMA_40573 | -
active diffusion: palmitate [m]=>[c] | H2O [mitochondrion] + ATP [mitochondrion] + palmitate [mitochondrion] => H+ [mitochondrion] + ADP [mitochondrion] + phosphate [mitochondrion] + palmitate [cytoplasm] | several | - | KLMA_20093 | -
diffusion: palmitate [c]=>[m] | palmitate [cytoplasm] => palmitate [mitochondrion] | several | - | KLMA_60104 | -
active diffusion: palmitate [m]=>[c] | H2O [mitochondrion] + ATP [mitochondrion] + palmitate [mitochondrion] => H+ [mitochondrion] + ADP [mitochondrion] + phosphate [mitochondrion] + palmitate [cytoplasm] | several | - | KLMA_50087 | -
diffusion: palmitate [m]<=>[c] | palmitate [cytoplasm] => palmitate [mitochondrion] | several | - | KLMA_50482 | -
active diffusion: palmitate [m]=>[c] | H2O [mitochondrion] + ATP [mitochondrion] + palmitate [mitochondrion] => H+ [mitochondrion] + ADP [mitochondrion] + phosphate [mitochondrion] + palmitate [cytoplasm] | several | - | KLMA_10353 | -
active diffusion: palmitate [m]=>[c] | H2O [mitochondrion] + ATP [mitochondrion] + palmitate [mitochondrion] => H+ [mitochondrion] + ADP [mitochondrion] + phosphate [mitochondrion] + palmitate [cytoplasm] | several | - | KLMA_60294 | -
active diffusion: palmitate [m]=>[c] | H2O [mitochondrion] + ATP [mitochondrion] + palmitate [mitochondrion] => H+ [mitochondrion] + ADP [mitochondrion] + phosphate [mitochondrion] + palmitate [cytoplasm] | several | - | KLMA_50195 | -
active diffusion: palmitate [m]=>[c] | H2O [mitochondrion] + ATP [mitochondrion] + palmitate [mitochondrion] => H+ [mitochondrion] + ADP [mitochondrion] + phosphate [mitochondrion] + palmitate [cytoplasm] | several | - | KLMA_20731 | -
active diffusion: palmitate [m]=>[c] | H2O [mitochondrion] + ATP [mitochondrion] + palmitate [mitochondrion] => H+ [mitochondrion] + ADP [mitochondrion] + phosphate [mitochondrion] + palmitate [cytoplasm] | several | - | KLMA_70202 | -
active diffusion: palmitate [m]=>[c] | H2O [mitochondrion] + ATP [mitochondrion] + palmitate [mitochondrion] => H+ [mitochondrion] + ADP [mitochondrion] + phosphate [mitochondrion] + palmitate [cytoplasm] | several | - | KLMA_40309 | -
active diffusion: palmitate [m]=>[c] | H2O [mitochondrion] + ATP [mitochondrion] + palmitate [mitochondrion] => H+ [mitochondrion] + ADP [mitochondrion] + phosphate [mitochondrion] + palmitate [cytoplasm] | several | - | KLMA_40459 | -
active diffusion: palmitate [m]=>[c] | H2O [mitochondrion] + ATP [mitochondrion] + palmitate [mitochondrion] => H+ [mitochondrion] + ADP [mitochondrion] + phosphate [mitochondrion] + palmitate [cytoplasm] | several | - | KLMA_30456 | -
active diffusion: palmitate [m]=>[c] | H2O [mitochondrion] + ATP [mitochondrion] + palmitate [mitochondrion] => H+ [mitochondrion] + ADP [mitochondrion] + phosphate [mitochondrion] + palmitate [cytoplasm] | several | - | KLMA_40511 | -
active diffusion: palmitate [m]=>[c] | H2O [mitochondrion] + ATP [mitochondrion] + palmitate [mitochondrion] => H+ [mitochondrion] + ADP [mitochondrion] + phosphate [mitochondrion] + palmitate [cytoplasm] | several | - | KLMA_60198 | -
active diffusion: palmitate [m]=>[c] | H2O [mitochondrion] + ATP [mitochondrion] + palmitate [mitochondrion] => H+ [mitochondrion] + ADP [mitochondrion] + phosphate [mitochondrion] + palmitate [cytoplasm] | several | - | KLMA_70295 | -
active diffusion: palmitate [m]=>[c] | H2O [mitochondrion] + ATP [mitochondrion] + palmitate [mitochondrion] => H+ [mitochondrion] + ADP [mitochondrion] + phosphate [mitochondrion] + palmitate [cytoplasm] | several | - | KLMA_20626 | -
active diffusion: palmitate [m]=>[c] | H2O [mitochondrion] + ATP [mitochondrion] + palmitate [mitochondrion] => H+ [mitochondrion] + ADP [mitochondrion] + phosphate [mitochondrion] + palmitate [cytoplasm] | several | - | KLMA_80337 | -
active diffusion: palmitate [m]=>[c] | H2O [mitochondrion] + ATP [mitochondrion] + palmitate [mitochondrion] => H+ [mitochondrion] + ADP [mitochondrion] + phosphate [mitochondrion] + palmitate [cytoplasm] | several | - | KLMA_50550 | -
active diffusion: palmitate [m]=>[c] | H2O [mitochondrion] + ATP [mitochondrion] + palmitate [mitochondrion] => H+ [mitochondrion] + ADP [mitochondrion] + phosphate [mitochondrion] + palmitate [cytoplasm] | several | - | KLMA_20424 | -
diffusion: palmitate [m]<=>[c] | palmitate [mitochondrion] => palmitate [cytoplasm] | several | - | KLMA_50482 | -
diffusion: palmitate [m]=>[c] | palmitate [mitochondrion] => palmitate [cytoplasm] | several | - | KLMA_20433 | -
active diffusion: succinate [c]=>[e] | ATP [cytoplasm] + H2O [cytoplasm] + succinate [cytoplasm] => H+ [cytoplasm] + ADP [cytoplasm] + phosphate [cytoplasm] + succinate [extracellular] | several | - | KLMA_20471 | -
active diffusion: succinate [e]=>[c] | ATP [cytoplasm] + H2O [cytoplasm] + succinate [extracellular] => H+ [cytoplasm] + ADP [cytoplasm] + phosphate [cytoplasm] + succinate [cytoplasm] | several | - | KLMA_10655 | -
active diffusion: succinate [c]=>[e] | ATP [cytoplasm] + H2O [cytoplasm] + succinate [cytoplasm] => H+ [cytoplasm] + ADP [cytoplasm] + phosphate [cytoplasm] + succinate [extracellular] | several | - | KLMA_10655 | -
active diffusion: succinate [e]=>[c] | ATP [cytoplasm] + H2O [cytoplasm] + succinate [extracellular] => H+ [cytoplasm] + ADP [cytoplasm] + phosphate [cytoplasm] + succinate [cytoplasm] | several | - | KLMA_40244 | -
active diffusion: succinate [c]=>[e] | ATP [cytoplasm] + H2O [cytoplasm] + succinate [cytoplasm] => H+ [cytoplasm] + ADP [cytoplasm] + phosphate [cytoplasm] + succinate [extracellular] | several | - | KLMA_40244 | -
active diffusion: succinate [e]=>[c] | ATP [cytoplasm] + H2O [cytoplasm] + succinate [extracellular] => H+ [cytoplasm] + ADP [cytoplasm] + phosphate [cytoplasm] + succinate [cytoplasm] | several | - | KLMA_40245 | -
active diffusion: succinate [c]=>[e] | ATP [cytoplasm] + H2O [cytoplasm] + succinate [cytoplasm] => H+ [cytoplasm] + ADP [cytoplasm] + phosphate [cytoplasm] + succinate [extracellular] | several | - | KLMA_40245 | -
active diffusion: succinate [e]=>[c] | ATP [cytoplasm] + H2O [cytoplasm] + succinate [extracellular] => H+ [cytoplasm] + ADP [cytoplasm] + phosphate [cytoplasm] + succinate [cytoplasm] | several | - | KLMA_10653 | -
active diffusion: succinate [c]=>[e] | ATP [cytoplasm] + H2O [cytoplasm] + succinate [cytoplasm] => H+ [cytoplasm] + ADP [cytoplasm] + phosphate [cytoplasm] + succinate [extracellular] | several | - | KLMA_10653 | -
symport: (S)-malate, succinate [e]<=>[c] | (S)-malate [cytoplasm] + succinate [extracellular] => succinate [cytoplasm] + (S)-malate [extracellular] | several | - | KLMA_30093 | -
symport: (S)-malate, fumarate [e]<=>[c] | fumarate [cytoplasm] + (S)-malate [extracellular] => (S)-malate [cytoplasm] + fumarate [extracellular] | several | - | KLMA_30093 | -
symport: (S)-malate, fumarate [e]<=>[c] | (S)-malate [cytoplasm] + fumarate [extracellular] => fumarate [cytoplasm] + (S)-malate [extracellular] | several | - | KLMA_30093 | -
symport: (S)-malate, fumarate [e]<=>[c] | fumarate [cytoplasm] + (S)-malate [extracellular] => (S)-malate [cytoplasm] + fumarate [extracellular] | several | - | KLMA_20795 | -
symport: (S)-malate, fumarate [e]<=>[c] | (S)-malate [cytoplasm] + fumarate [extracellular] => fumarate [cytoplasm] + (S)-malate [extracellular] | several | - | KLMA_20795 | -
symport: (S)-malate, oxaloacetate [e]<=>[c] | oxaloacetate [cytoplasm] + (S)-malate [extracellular] => (S)-malate [cytoplasm] + oxaloacetate [extracellular] | several | - | KLMA_30093 | -
symport: (S)-malate, oxaloacetate [e]<=>[c] | (S)-malate [cytoplasm] + oxaloacetate [extracellular] => oxaloacetate [cytoplasm] + (S)-malate [extracellular] | several | - | KLMA_30093 | -
symport: (S)-malate, oxaloacetate [e]<=>[c] | oxaloacetate [cytoplasm] + (S)-malate [extracellular] => (S)-malate [cytoplasm] + oxaloacetate [extracellular] | several | - | KLMA_20795 | -
symport: (S)-malate, oxaloacetate [e]<=>[c] | (S)-malate [cytoplasm] + oxaloacetate [extracellular] => oxaloacetate [cytoplasm] + (S)-malate [extracellular] | several | - | KLMA_20795 | -
symport: (S)-malate, succinate [e]<=>[c] | succinate [cytoplasm] + (S)-malate [extracellular] => (S)-malate [cytoplasm] + succinate [extracellular] | several | - | KLMA_30093 | -
symport: (S)-malate, succinate [e]<=>[c] | (S)-malate [cytoplasm] + succinate [extracellular] => succinate [cytoplasm] + (S)-malate [extracellular] | several | - | KLMA_20795 | -
symport: (S)-malate, succinate [e]<=>[c] | succinate [cytoplasm] + (S)-malate [extracellular] => (S)-malate [cytoplasm] + succinate [extracellular] | several | - | KLMA_20795 | -
antiport: (S)-malate vs 2-oxoglutarate [e]<=>[c] | (S)-malate [cytoplasm] + 2-oxoglutarate [extracellular] => 2-oxoglutarate [cytoplasm] + (S)-malate [extracellular] | several | - | KLMA_70354 | -
antiport: (S)-malate vs 2-oxoglutarate [e]<=>[c] | 2-oxoglutarate [cytoplasm] + (S)-malate [extracellular] => (S)-malate [cytoplasm] + 2-oxoglutarate [extracellular] | several | - | KLMA_70354 | -
antiport: (S)-malate vs 2-oxoglutarate [e]<=>[c] | (S)-malate [cytoplasm] + 2-oxoglutarate [extracellular] => 2-oxoglutarate [cytoplasm] + (S)-malate [extracellular] | several | - | KLMA_60531 | -
antiport: (S)-malate vs 2-oxoglutarate [e]<=>[c] | 2-oxoglutarate [cytoplasm] + (S)-malate [extracellular] => (S)-malate [cytoplasm] + 2-oxoglutarate [extracellular] | several | - | KLMA_60531 | -
antiport: (S)-malate vs 2-oxoglutarate [e]<=>[c] | (S)-malate [cytoplasm] + 2-oxoglutarate [extracellular] => 2-oxoglutarate [cytoplasm] + (S)-malate [extracellular] | several | - | KLMA_30093 | -
antiport: (S)-malate vs 2-oxoglutarate [e]<=>[c] | 2-oxoglutarate [cytoplasm] + (S)-malate [extracellular] => (S)-malate [cytoplasm] + 2-oxoglutarate [extracellular] | several | - | KLMA_30093 | -
antiport: (S)-malate vs 2-oxoglutarate [e]<=>[c] | (S)-malate [cytoplasm] + 2-oxoglutarate [extracellular] => 2-oxoglutarate [cytoplasm] + (S)-malate [extracellular] | several | - | KLMA_20795 | -
antiport: (S)-malate vs 2-oxoglutarate [e]<=>[c] | 2-oxoglutarate [cytoplasm] + (S)-malate [extracellular] => (S)-malate [cytoplasm] + 2-oxoglutarate [extracellular] | several | - | KLMA_20795 | -
antiport: (S)-malate vs citrate, H+ [e]<=>[c] | (S)-malate [cytoplasm] + H+ [extracellular] + citrate [extracellular] => H+ [cytoplasm] + citrate [cytoplasm] + (S)-malate [extracellular] | several | - | KLMA_80068 | -
antiport: (S)-malate vs citrate, H+ [e]<=>[c] | H+ [cytoplasm] + citrate [cytoplasm] + (S)-malate [extracellular] => (S)-malate [cytoplasm] + H+ [extracellular] + citrate [extracellular] | several | - | KLMA_80068 | -
antiport: (S)-malate vs citrate, H+ [e]<=>[c] | (S)-malate [cytoplasm] + H+ [extracellular] + citrate [extracellular] => H+ [cytoplasm] + citrate [cytoplasm] + (S)-malate [extracellular] | several | - | KLMA_70354 | -
antiport: (S)-malate vs citrate, H+ [e]<=>[c] | H+ [cytoplasm] + citrate [cytoplasm] + (S)-malate [extracellular] => (S)-malate [cytoplasm] + H+ [extracellular] + citrate [extracellular] | several | - | KLMA_70354 | -
antiport: (S)-malate vs citrate, H+ [e]<=>[c] | (S)-malate [cytoplasm] + H+ [extracellular] + citrate [extracellular] => H+ [cytoplasm] + citrate [cytoplasm] + (S)-malate [extracellular] | several | - | KLMA_60531 | -
antiport: (S)-malate vs citrate, H+ [e]<=>[c] | H+ [cytoplasm] + citrate [cytoplasm] + (S)-malate [extracellular] => (S)-malate [cytoplasm] + H+ [extracellular] + citrate [extracellular] | several | - | KLMA_60531 | -
antiport: (S)-malate vs citrate, H+ [e]<=>[c] | (S)-malate [cytoplasm] + H+ [extracellular] + citrate [extracellular] => H+ [cytoplasm] + citrate [cytoplasm] + (S)-malate [extracellular] | several | - | KLMA_80106 | -
antiport: (S)-malate vs citrate, H+ [e]<=>[c] | H+ [cytoplasm] + citrate [cytoplasm] + (S)-malate [extracellular] => (S)-malate [cytoplasm] + H+ [extracellular] + citrate [extracellular] | several | - | KLMA_80106 | -
antiport: (S)-malate vs citrate, H+ [e]<=>[c] | (S)-malate [cytoplasm] + H+ [extracellular] + citrate [extracellular] => H+ [cytoplasm] + citrate [cytoplasm] + (S)-malate [extracellular] | several | - | KLMA_60041 | -
antiport: (S)-malate vs citrate, H+ [e]<=>[c] | H+ [cytoplasm] + citrate [cytoplasm] + (S)-malate [extracellular] => (S)-malate [cytoplasm] + H+ [extracellular] + citrate [extracellular] | several | - | KLMA_60041 | -
antiport: (S)-malate vs citrate, H+ [e]<=>[c] | (S)-malate [cytoplasm] + H+ [extracellular] + citrate [extracellular] => H+ [cytoplasm] + citrate [cytoplasm] + (S)-malate [extracellular] | several | - | KLMA_30093 | -
antiport: (S)-malate vs citrate, H+ [e]<=>[c] | H+ [cytoplasm] + citrate [cytoplasm] + (S)-malate [extracellular] => (S)-malate [cytoplasm] + H+ [extracellular] + citrate [extracellular] | several | - | KLMA_30093 | -
antiport: (S)-malate vs citrate, H+ [e]<=>[c] | (S)-malate [cytoplasm] + H+ [extracellular] + citrate [extracellular] => H+ [cytoplasm] + citrate [cytoplasm] + (S)-malate [extracellular] | several | - | KLMA_20795 | -
antiport: (S)-malate vs citrate, H+ [e]<=>[c] | H+ [cytoplasm] + citrate [cytoplasm] + (S)-malate [extracellular] => (S)-malate [cytoplasm] + H+ [extracellular] + citrate [extracellular] | several | - | KLMA_20795 | -
antiport: (S)-malate vs citrate, H+ [e]<=>[c] | (S)-malate [cytoplasm] + H+ [extracellular] + citrate [extracellular] => H+ [cytoplasm] + citrate [cytoplasm] + (S)-malate [extracellular] | several | - | KLMA_20485 | -
antiport: (S)-malate vs citrate, H+ [e]<=>[c] | H+ [cytoplasm] + citrate [cytoplasm] + (S)-malate [extracellular] => (S)-malate [cytoplasm] + H+ [extracellular] + citrate [extracellular] | several | - | KLMA_20485 | -
antiport: (S)-malate vs citrate, H+ [e]<=>[c] | (S)-malate [cytoplasm] + H+ [extracellular] + citrate [extracellular] => H+ [cytoplasm] + citrate [cytoplasm] + (S)-malate [extracellular] | several | - | KLMA_20592 | -
antiport: (S)-malate vs citrate, H+ [e]<=>[c] | H+ [cytoplasm] + citrate [cytoplasm] + (S)-malate [extracellular] => (S)-malate [cytoplasm] + H+ [extracellular] + citrate [extracellular] | several | - | KLMA_20592 | -
antiport: (S)-malate vs citrate, H+ [e]<=>[c] | (S)-malate [cytoplasm] + H+ [extracellular] + citrate [extracellular] => H+ [cytoplasm] + citrate [cytoplasm] + (S)-malate [extracellular] | several | - | KLMA_50433 | -
antiport: (S)-malate vs citrate, H+ [e]<=>[c] | H+ [cytoplasm] + citrate [cytoplasm] + (S)-malate [extracellular] => (S)-malate [cytoplasm] + H+ [extracellular] + citrate [extracellular] | several | - | KLMA_50433 | -
antiport: (S)-malate vs H+ [e]<=>[c] | (S)-malate [cytoplasm] + H+ [extracellular] => H+ [cytoplasm] + (S)-malate [extracellular] | several | - | KLMA_70354 | -
antiport: (S)-malate vs H+ [e]<=>[c] | H+ [cytoplasm] + (S)-malate [extracellular] => (S)-malate [cytoplasm] + H+ [extracellular] | several | - | KLMA_70354 | -
antiport: (S)-malate vs H+ [e]<=>[c] | (S)-malate [cytoplasm] + H+ [extracellular] => H+ [cytoplasm] + (S)-malate [extracellular] | several | - | KLMA_60531 | -
antiport: (S)-malate vs H+ [e]<=>[c] | H+ [cytoplasm] + (S)-malate [extracellular] => (S)-malate [cytoplasm] + H+ [extracellular] | several | - | KLMA_60531 | -
antiport: (S)-malate vs H+ [e]<=>[c] | (S)-malate [cytoplasm] + H+ [extracellular] => H+ [cytoplasm] + (S)-malate [extracellular] | several | - | KLMA_60041 | -
antiport: (S)-malate vs H+ [e]<=>[c] | H+ [cytoplasm] + (S)-malate [extracellular] => (S)-malate [cytoplasm] + H+ [extracellular] | several | - | KLMA_60041 | -
antiport: (S)-malate vs H+ [e]<=>[c] | (S)-malate [cytoplasm] + H+ [extracellular] => H+ [cytoplasm] + (S)-malate [extracellular] | several | - | KLMA_30093 | -
antiport: (S)-malate vs H+ [e]<=>[c] | H+ [cytoplasm] + (S)-malate [extracellular] => (S)-malate [cytoplasm] + H+ [extracellular] | several | - | KLMA_30093 | -
antiport: (S)-malate vs H+ [e]<=>[c] | (S)-malate [cytoplasm] + H+ [extracellular] => H+ [cytoplasm] + (S)-malate [extracellular] | several | - | KLMA_20795 | -
antiport: (S)-malate vs H+ [e]<=>[c] | H+ [cytoplasm] + (S)-malate [extracellular] => (S)-malate [cytoplasm] + H+ [extracellular] | several | - | KLMA_20795 | -
antiport: (S)-malate vs H+ [e]<=>[c] | (S)-malate [cytoplasm] + H+ [extracellular] => H+ [cytoplasm] + (S)-malate [extracellular] | several | - | KLMA_20485 | -
antiport: (S)-malate vs H+ [e]<=>[c] | H+ [cytoplasm] + (S)-malate [extracellular] => (S)-malate [cytoplasm] + H+ [extracellular] | several | - | KLMA_20485 | -
antiport: (S)-malate vs H+ [e]<=>[c] | (S)-malate [cytoplasm] + H+ [extracellular] => H+ [cytoplasm] + (S)-malate [extracellular] | several | - | KLMA_50433 | -
antiport: (S)-malate vs H+ [e]<=>[c] | H+ [cytoplasm] + (S)-malate [extracellular] => (S)-malate [cytoplasm] + H+ [extracellular] | several | - | KLMA_50433 | -
antiport: (S)-malate vs H+ [e]<=>[c] | (S)-malate [cytoplasm] + H+ [extracellular] => H+ [cytoplasm] + (S)-malate [extracellular] | several | - | KLMA_80068 | -
antiport: (S)-malate vs H+ [e]<=>[c] | H+ [cytoplasm] + (S)-malate [extracellular] => (S)-malate [cytoplasm] + H+ [extracellular] | several | - | KLMA_80068 | -
antiport: (S)-malate vs isocitrate,H+ [e]<=>[c] | (S)-malate [cytoplasm] + H+ [extracellular] + isocitrate [extracellular] => H+ [cytoplasm] + isocitrate [cytoplasm] + (S)-malate [extracellular] | several | - | KLMA_80068 | -
antiport: (S)-malate vs isocitrate,H+ [e]<=>[c] | H+ [cytoplasm] + isocitrate [cytoplasm] + (S)-malate [extracellular] => (S)-malate [cytoplasm] + H+ [extracellular] + isocitrate [extracellular] | several | - | KLMA_80068 | -
antiport: (S)-malate vs isocitrate,H+ [e]<=>[c] | (S)-malate [cytoplasm] + H+ [extracellular] + isocitrate [extracellular] => H+ [cytoplasm] + isocitrate [cytoplasm] + (S)-malate [extracellular] | several | - | KLMA_70354 | -
antiport: (S)-malate vs isocitrate,H+ [e]<=>[c] | H+ [cytoplasm] + isocitrate [cytoplasm] + (S)-malate [extracellular] => (S)-malate [cytoplasm] + H+ [extracellular] + isocitrate [extracellular] | several | - | KLMA_70354 | -
antiport: (S)-malate vs isocitrate,H+ [e]<=>[c] | (S)-malate [cytoplasm] + H+ [extracellular] + isocitrate [extracellular] => H+ [cytoplasm] + isocitrate [cytoplasm] + (S)-malate [extracellular] | several | - | KLMA_60531 | -
antiport: (S)-malate vs isocitrate,H+ [e]<=>[c] | H+ [cytoplasm] + isocitrate [cytoplasm] + (S)-malate [extracellular] => (S)-malate [cytoplasm] + H+ [extracellular] + isocitrate [extracellular] | several | - | KLMA_60531 | -
antiport: (S)-malate vs isocitrate,H+ [e]<=>[c] | (S)-malate [cytoplasm] + H+ [extracellular] + isocitrate [extracellular] => H+ [cytoplasm] + isocitrate [cytoplasm] + (S)-malate [extracellular] | several | - | KLMA_80106 | -
antiport: (S)-malate vs isocitrate,H+ [e]<=>[c] | H+ [cytoplasm] + isocitrate [cytoplasm] + (S)-malate [extracellular] => (S)-malate [cytoplasm] + H+ [extracellular] + isocitrate [extracellular] | several | - | KLMA_80106 | -
antiport: (S)-malate vs isocitrate,H+ [e]<=>[c] | (S)-malate [cytoplasm] + H+ [extracellular] + isocitrate [extracellular] => H+ [cytoplasm] + isocitrate [cytoplasm] + (S)-malate [extracellular] | several | - | KLMA_60041 | -
antiport: (S)-malate vs isocitrate,H+ [e]<=>[c] | H+ [cytoplasm] + isocitrate [cytoplasm] + (S)-malate [extracellular] => (S)-malate [cytoplasm] + H+ [extracellular] + isocitrate [extracellular] | several | - | KLMA_60041 | -

Subsystem: Transport